One subsystem of SRR9222088.asm1 (Gibbons-Lab/2021_microbiome_course_data), a genome-scale metabolic model of an organism or community that the file does not name: 48 reactions and 29 genes.
The model file names no subsystems; reactions are grouped by the subsystem or pathway that their identifiers have in BiGG, VMH, KEGG or MetaCyc, so a group may be only a fragment of its pathway.

- (R)-3-Hydroxyoctanoyl-[acyl-carrier protein] => H2O + Trans-Oct-2-enoyl-[acyl-carrier protein] in the cytosol. 3-hydroxyacyl-[acyl-carrier-protein] dehydratase (n-C8:0) (EC 2.3.1.-, 2.3.1.85, 2.3.1.86, 4.2.1.58, 4.2.1.59, 4.2.1.61), encoded by k141_323_49. KEGG R04537; MetaNetX MNXR94888.
- H+ + Nicotinamide adenine dinucleotide - reduced + Trans-Oct-2-enoyl-[acyl-carrier protein] => Nicotinamide adenine dinucleotide + Octanoyl-ACP (n-C8:0ACP) in the cytosol. Enoyl-[acyl-carrier-protein] reductase (NADH) (n-C8:0) (EC 2.3.1.-), encoded by k141_167_10 or k141_94_13. MetaNetX MNXR97867.
- H2O + Octanoyl-ACP (n-C8:0ACP) => Acyl carrier protein + H+ + Octanoate (n-C8:0) in the cytosol. Fatty-acyl-ACP hydrolase (EC 3.1.2.21), no gene assigned. MetaNetX MNXR99125.
- Acyl carrier protein + ATP + Tetradecenoate (n-C14:1) => AMP + Diphosphate + Cis-tetradec-7-enoyl-[acyl-carrier protein] (n-C14:1) in the cytosol. Acyl-[acyl-carrier-protein] synthetase  (n-C14:1) (EC 6.2.1.20), encoded by k141_0_5 or k141_258_110 or k141_94_5. MetaNetX MNXR95141.
- Acyl carrier protein + ATP + Hexadecenoate (n-C16:1) => AMP + Cis-hexadec-9-enoyl-[acyl-carrier protein] (n-C16:1) + Diphosphate in the cytosol. Acyl-[acyl-carrier-protein] synthetase  (n-C16:1), encoded by k141_0_5 or k141_258_110 or k141_94_5. MetaNetX MNXR95143.
- Acyl carrier protein + ATP + Dodecanoate (n-C12:0) => AMP + Dodecanoyl-ACP (n-C12:0ACP) + Diphosphate in the cytosol. Acyl-[acyl-carrier-protein] synthetase  (n-C12:0) (EC 6.2.1.), encoded by k141_0_5 or k141_258_110 or k141_94_5. MetaNetX MNXR95146.
- Acyl carrier protein + ATP + Octanoate (n-C8:0) => AMP + Octanoyl-ACP (n-C8:0ACP) + Diphosphate in the cytosol. Acyl-[acyl-carrier-protein] synthetase  (n-C8:0) (EC 6.2.1.), encoded by k141_0_5 or k141_258_110 or k141_94_5. MetaNetX MNXR95148.
- H+ + Nicotinamide adenine dinucleotide phosphate - reduced + Trans-Oct-2-enoyl-[acyl-carrier protein] => Nicotinamide adenine dinucleotide phosphate + Octanoyl-ACP (n-C8:0ACP) in the cytosol. Enoyl-[acyl-carrier-protein] reductase (NADPH) (n-C8:0) (EC 2.3.1.86), encoded by k141_167_10. MetaNetX MNXR97868.
- 2 D-Alanine + ATP <=> ADP + D-Alanyl-D-alanine + H+ + Phosphate in the cytosol. D-alanine-D-alanine ligase (reversible) (EC 6.3.2.4), encoded by k141_194_30. Rhea 11224, 11225; KEGG R01150; MetaNetX MNXR95678.
- D-Alanyl-D-alanine + ATP + UDP-N-acetylmuramoyl-L-alanyl-D-gamma-glutamyl-meso-2,6-diaminopimelate => ADP + H+ + Phosphate + UDP-N-acetylmuramoyl-L-alanyl-D-glutamyl-meso-2,6-diaminopimeloyl-D-alanyl-D-alanine in the cytosol. UDP-N-acetylmuramoyl-L-alanyl-D-glutamyl-meso-2,6-diaminopimeloyl-D-alanyl-D-alanine synthetase (EC 6.3.2.10), encoded by k141_194_24. MetaNetX MNXR105094.
- Undecaprenyl phosphate + UDP-N-acetylmuramoyl-L-alanyl-D-glutamyl-meso-2,6-diaminopimeloyl-D-alanyl-D-alanine => Undecaprenyl-diphospho-N-acetylmuramoyl-L-alanyl-D-glutamyl-meso-2,6-diaminopimeloyl-D-alanyl-D-alanine + UMP in the cytosol. Phospho-N-acetylmuramoyl-pentapeptide-transferase (meso-2,6-diaminopimelate) (EC 2.7.8.13), encoded by k141_194_25. MetaNetX MNXR102373.
- UDP-N-acetyl-D-glucosamine + Undecaprenyl-diphospho-N-acetylmuramoyl-L-alanyl-D-glutamyl-meso-2,6-diaminopimeloyl-D-alanyl-D-alanine => H+ + Undecaprenyl-diphospho-N-acetylmuramoyl-(N-acetylglucosamine)-L-ala-D-glu-meso-2,6-diaminopimeloyl-D-ala-D-ala + UDP in the cytosol. UDP-N-acetylglucosamine-N-acetylmuramyl-(pentapeptide)pyrophosphoryl-undecaprenol N-acetylglucosamine transferase (EC 2.4.1.227), encoded by k141_194_28. Rhea 31227, 31228; KEGG R05032, R06174; MetaNetX MNXR139325.
- ATP [cytosol] + Coenzyme A [cytosol] + Decanoate (n-C10:0) [periplasm] + H+ [periplasm] => AMP [cytosol] + Decanoyl-CoA (n-C10:0CoA) [cytosol] + H+ [cytosol] + Diphosphate [cytosol]. Fatty-acid-CoA ligase (decanoate transport via vectoral Co-A coupling), encoded by k141_120_3 or k141_291_25 or k141_94_5. MetaNetX MNXR99142.
- Decanoyl-CoA (n-C10:0CoA) + H2O => Coenzyme A + Decanoate (n-C10:0) + H+ in the cytosol. Fatty-acid-CoA thioesterase (decanoate) (EC 3.1.2.2), no gene assigned. MetaNetX MNXR99127.
- ATP [cytosol] + Coenzyme A [cytosol] + Dodecanoate (n-C12:0) [periplasm] + H+ [periplasm] => AMP [cytosol] + Dodecanoyl-CoA (n-C12:0CoA) [cytosol] + H+ [cytosol] + Diphosphate [cytosol]. Fatty-acid-CoA ligase (dodecanoate transport via vectoral Co-A coupling), encoded by k141_120_3 or k141_291_25 or k141_94_5. MetaNetX MNXR99144.
- Dodecanoyl-CoA (n-C12:0CoA) + H2O => Coenzyme A + Dodecanoate (n-C12:0) + H+ in the cytosol. Fatty-acid-CoA thioesterase (dodecanoate) (EC 3.1.2.2), no gene assigned. MetaNetX MNXR99128.
- ATP [cytosol] + Coenzyme A [cytosol] + H+ [periplasm] + Tetradecanoate (n-C14:0) [periplasm] => AMP [cytosol] + H+ [cytosol] + Diphosphate [cytosol] + Tetradecanoyl-CoA (n-C14:0CoA) [cytosol]. Fatty-acid-CoA ligase (tetradecanoate transport via vectoral Co-A coupling), encoded by k141_120_3 or k141_291_25 or k141_94_5. MetaNetX MNXR99147.
- H2O + Tetradecanoyl-CoA (n-C14:0CoA) => Coenzyme A + H+ + Tetradecanoate (n-C14:0) in the cytosol. Fatty-acid-CoA thioesterase (tetradecanoate) (EC 3.1.2.2), no gene assigned. MetaNetX MNXR99129.
- ATP [cytosol] + Coenzyme A [cytosol] + H+ [periplasm] + Tetradecenoate (n-C14:1) [periplasm] => AMP [cytosol] + H+ [cytosol] + Diphosphate [cytosol] + Tetradecenoyl-CoA (n-C14:1CoA) [cytosol]. Fatty-acid-CoA ligase (tetradecenoate transport via vectoral Co-A coupling), encoded by k141_120_3 or k141_291_25 or k141_94_5. MetaNetX MNXR99149.
- H2O + Tetradecenoyl-CoA (n-C14:1CoA) => Coenzyme A + H+ + Tetradecenoate (n-C14:1) in the cytosol. Fatty-acid-CoA thioesterase (tetradecenoate), no gene assigned. MetaNetX MNXR99130.
- ATP [cytosol] + Coenzyme A [cytosol] + H+ [periplasm] + Hexadecanoate (n-C16:0) [periplasm] => AMP [cytosol] + H+ [cytosol] + Palmitoyl-CoA (n-C16:0CoA) [cytosol] + Diphosphate [cytosol]. Fatty-acid-CoA ligase (hexadecanoate transport via vectoral Co-A coupling), encoded by k141_120_3 or k141_291_25 or k141_94_5. Rhea 51716, 51717; MetaNetX MNXR99155.
- H2O + Palmitoyl-CoA (n-C16:0CoA) => Coenzyme A + H+ + Hexadecanoate (n-C16:0) in the cytosol. Fatty-acid-CoA thioesterase (hexadecanoate) (EC 3.1.2.2, 3.1.2.22), no gene assigned. Rhea 16645, 16646; KEGG R01274; MetaNetX MNXR99131.
- ATP [cytosol] + Coenzyme A [cytosol] + H+ [periplasm] + Hexadecenoate (n-C16:1) [periplasm] => AMP [cytosol] + H+ [cytosol] + Hexadecenoyl-CoA (n-C16:1CoA) [cytosol] + Diphosphate [cytosol]. Fatty-acid-CoA ligase (hexadecenoate transport via vectoral Co-A coupling), encoded by k141_120_3 or k141_291_25 or k141_94_5. MetaNetX MNXR99158.
- H2O + Hexadecenoyl-CoA (n-C16:1CoA) => Coenzyme A + H+ + Hexadecenoate (n-C16:1) in the cytosol. Fatty-acid-CoA thioesterase (hexadecenoate), no gene assigned. MetaNetX MNXR99132.
- ATP [cytosol] + Coenzyme A [cytosol] + H+ [periplasm] + Octadecanoate (n-C18:0) [periplasm] => AMP [cytosol] + H+ [cytosol] + Diphosphate [cytosol] + Stearoyl-CoA (n-C18:0CoA) [cytosol]. Fatty-acid-CoA ligase (octadecanoate transport via vectoral Co-A coupling), encoded by k141_120_3 or k141_291_25 or k141_94_5. Rhea 51720, 51721; MetaNetX MNXR99167.
- H2O + Stearoyl-CoA (n-C18:0CoA) => Coenzyme A + H+ + Octadecanoate (n-C18:0) in the cytosol. Fatty-acid-CoA thioesterase (octadecanoate) (EC 3.1.2.2), no gene assigned. Rhea 30139, 30140; KEGG R08174; MetaNetX MNXR99133.
- ATP [cytosol] + Coenzyme A [cytosol] + H+ [periplasm] + Octadecenoate (n-C18:1) [periplasm] => AMP [cytosol] + H+ [cytosol] + Octadecenoyl-CoA (n-C18:1CoA) [cytosol] + Diphosphate [cytosol]. Fatty-acid-CoA ligase (octadecenoate transport via vectoral Co-A coupling), encoded by k141_120_3 or k141_291_25 or k141_94_5. MetaNetX MNXR99173.
- H2O + Octadecenoyl-CoA (n-C18:1CoA) => Coenzyme A + H+ + Octadecenoate (n-C18:1) in the cytosol. Fatty-acid-CoA thioesterase (octadecenoate), no gene assigned. MetaNetX MNXR99134.
- ATP [cytosol] + Coenzyme A [cytosol] + H+ [periplasm] + Hexanoate (n-C6:0) [periplasm] => AMP [cytosol] + H+ [cytosol] + Hexanoyl-CoA (n-C6:0CoA) [cytosol] + Diphosphate [cytosol]. Fatty-acid-CoA ligase (hexanoate transport via vectoral Co-A coupling), encoded by k141_120_3 or k141_291_25 or k141_94_5. MetaNetX MNXR99204.
- H2O + Hexanoyl-CoA (n-C6:0CoA) => Coenzyme A + H+ + Hexanoate (n-C6:0) in the cytosol. Fatty-acid-CoA thioesterase (hexanoate), no gene assigned. MetaNetX MNXR99139.
- ATP [cytosol] + Coenzyme A [cytosol] + H+ [periplasm] + Octanoate (n-C8:0) [periplasm] => AMP [cytosol] + H+ [cytosol] + Octanoyl-CoA (n-C8:0CoA) [cytosol] + Diphosphate [cytosol]. Fatty-acid-CoA ligase (octanoate transport via vectoral Co-A coupling), encoded by k141_120_3 or k141_291_25 or k141_94_5. Rhea 51824, 51825; MetaNetX MNXR99206.
- H2O + Octanoyl-CoA (n-C8:0CoA) => Coenzyme A + H+ + Octanoate (n-C8:0) in the cytosol. Fatty-acid-CoA thioesterase (octanoate), no gene assigned. Rhea 30143, 30144; MetaNetX MNXR99140.
- Acetyl-CoA + D-Glucosamine 1-phosphate => N-Acetyl-D-glucosamine 1-phosphate + Coenzyme A + H+ in the cytosol. Glucosamine-1-phosphate N-acetyltransferase (EC 2.3.1.157, 2.3.1.4), encoded by k141_131_47 or k141_183_8. MetaNetX MNXR99841.
- N-Acetyl-D-glucosamine 1-phosphate + H+ + UTP => Diphosphate + UDP-N-acetyl-D-glucosamine in the cytosol. UDP-N-acetylglucosamine diphosphorylase (EC 2.7.7.23), encoded by k141_131_47 or k141_183_8. MetaNetX MNXR105033.
- Phosphoenolpyruvate + UDP-N-acetyl-D-glucosamine => Phosphate + UDP-N-acetyl-3-O-(1-carboxyvinyl)-D-glucosamine in the cytosol. UDP-N-acetylglucosamine 1-carboxyvinyltransferase (EC 2.5.1.7), encoded by k141_94_58. Rhea 18681, 18682; KEGG R00660; MetaNetX MNXR105032.
- H+ + Nicotinamide adenine dinucleotide phosphate - reduced + UDP-N-acetyl-3-O-(1-carboxyvinyl)-D-glucosamine => Nicotinamide adenine dinucleotide phosphate + UDP-N-acetylmuramate in the cytosol. UDP-N-acetylenolpyruvoylglucosamine reductase (EC 1.3.1.98), encoded by k141_301_3 or k141_341_11. Rhea 12248, 12249; KEGG R03192; MetaNetX MNXR141027.
- L-Alanine + ATP + UDP-N-acetylmuramate => ADP + H+ + Phosphate + UDP-N-acetylmuramoyl-L-alanine in the cytosol. UDP-N-acetylmuramoyl-L-alanine synthetase (EC 6.3.2.8), encoded by k141_194_29 or k141_44_68. Rhea 23372, 23373; KEGG R03193; MetaNetX MNXR141024.
- ATP + D-Glutamate + UDP-N-acetylmuramoyl-L-alanine => ADP + H+ + Phosphate + UDP-N-acetylmuramoyl-L-alanyl-D-glutamate in the cytosol. UDP-N-acetylmuramoyl-L-alanyl-D-glutamate synthetase (EC 6.3.2.9), encoded by k141_194_26. Rhea 16429, 16430; KEGG R02783; MetaNetX MNXR105038.
- Meso-2,6-Diaminoheptanedioate + ATP + UDP-N-acetylmuramoyl-L-alanyl-D-glutamate => ADP + H+ + Phosphate + UDP-N-acetylmuramoyl-L-alanyl-D-gamma-glutamyl-meso-2,6-diaminopimelate in the cytosol. UDP-N-acetylmuramoyl-L-alanyl-D-glutamyl-meso-2,6-diaminopimelate synthetase (EC 6.3.2.13), encoded by k141_194_23. MetaNetX MNXR105013.
- D-Glucose 1-phosphate + H+ + UTP => Diphosphate + UDPglucose in the cytosol. UTP-glucose-1-phosphate uridylyltransferase (irreversible) (EC 2.7.7.64, 2.7.7.9), encoded by k141_153_43 or k141_17_26. Rhea 19889, 19890; KEGG R00289; MetaNetX MNXR143121.
- D-Fructose 6-phosphate + L-Glutamine => D-Glucosamine 6-phosphate + L-Glutamate in the cytosol. Glutamine-fructose-6-phosphate transaminase (EC 2.6.1.16), encoded by k141_131_48. MetaNetX MNXR100107.
- D-Glucosamine 1-phosphate <=> D-Glucosamine 6-phosphate in the cytosol. Phosphoglucosamine mutase (EC 5.4.2.10), encoded by k141_153_48 or k141_78_6. Rhea 23424, 23425; KEGG R02060; MetaNetX MNXR102526.
- D-Glutamate <=> L-Glutamate in the cytosol. Glutamate racemase (EC 5.1.1.3), encoded by k141_167_35. Rhea 12813, 12814; KEGG R00260; MetaNetX MNXR100288.
- H2O + 1D-myo-Inositol 1-phosphate => Myo-Inositol + Phosphate in the cytosol. Myo-inositol 1-phosphatase (EC 3.1.3.25), encoded by k141_120_7. Rhea 27670, 27671; KEGG R01185; MetaNetX MNXR101570.
- H2O + Undecaprenyl diphosphate => H+ + Phosphate + Undecaprenyl phosphate in the cytosol. Undecaprenyl-diphosphatase, encoded by k141_94_37. Rhea 17069, 17070; MetaNetX MNXR105042.
- H2O + Undecaprenyl diphosphate => H+ + Phosphate + Undecaprenyl phosphate in the extracellular space. Undecaprenyl-diphosphatase (periplasm), encoded by k141_94_37. Rhea 17069, 17070; MetaNetX MNXR105042.
- GDP-D-mannose + H2O => GMP + 2 H+ + D-Mannose 1-phosphate in the cytosol. GDP-mannose phyrophosphatase (EC 3.6.1.-, 3.6.1.21), no gene assigned. Rhea 27978, 27979; KEGG R00881; MetaNetX MNXR100092.
- GDP + H+ + D-Mannose 1-phosphate => GDP-D-mannose + Phosphate in the cytosol. Mannose-1-phosphate guanylyltransferase (GDP) (EC 2.7.7.22), encoded by k141_183_8. Rhea 12905, 12906; KEGG R00883; MetaNetX MNXR101376.

Subsystem: Cell Envelope Biosynthesis